Path2Models BMID000000141066: Zeatin biosynthesis
Organism: Rickettsia felis (strain ATCC VR-1525 / URRWXCal2)
1 reaction and 1 gene.
The model assigns no subsystems; reactions are grouped by the KEGG pathway of their KEGG reaction, so a group may be only a fragment of its pathway. Arrows are two-way because the pipeline did not curate directions.

1. delta2-isopentenyl-diphosphate:tRNA isopentenyltransferase, EC 2.5.1.75, 2.5.1.8
   Dimethylallyl diphosphate + polynucleotide <=> diphosphate(3-) + tRNA containing 6-isopentenyladenosine  (intracellular)
   Genes: RF_0714